Ubiquinone and other terpenoid-quinone biosynthesis in Chlamydophila felis (strain Fe/C-56)
Subsystem of Path2Models BMID000000140847, a genome-scale metabolic model of Chlamydophila felis (strain Fe/C-56). It holds 9 reactions and 4 genes.
The model assigns no subsystems; reactions are grouped by the KEGG pathway of their KEGG reaction, so a group may be only a fragment of its pathway. Arrows are two-way because the pipeline did not curate directions.

reaction | equation | compartment | EC | gene rule | PMID
MNXR59754_i: 4-hydroxy-3-polyprenylbenzoate carboxy-lyase | H(+) + 4-Hydroxy-3-polyprenylbenzoate ⇌ CO(2) + 2-Polyprenylphenol | intracellular | 4.1.1.- | CF0490 | -
MNXR3978_i: 3-octaprenyl-4-hydroxybenzoate carboxy-lyase | H(+) + 4-hydroxy-3-octaprenylbenzoate ⇌ CO(2) + 2-octaprenylphenol | intracellular | 4.1.1.- | CF0490 | -
MNXR60302_i: R06859 | H(+) + Phylloquinone + S-adenosyl-L-homocysteine ⇌ S-adenosyl-L-methionine + demethylphylloquinone | intracellular | 2.1.1.163 | CF0778 | -
MNXR59755_i: S-adenosyl-L-methione:demethylmenaquinone methyltransferase | H(+) + S-adenosyl-L-homocysteine + Menaquinone ⇌ S-adenosyl-L-methionine + 2-Demethylmenaquinone | intracellular | 2.1.1.163 | CF0778 | -
MNXR60917_i: R08774 | S-adenosyl-L-homocysteine + 2-Polyprenyl-3-methyl-6-methoxy-1,4-benzoquinone ⇌ S-adenosyl-L-methionine + 2-Polyprenyl-6-methoxy-1,4-benzoquinone | intracellular | 2.1.1.201 | CF0778 | -
MNXR56039_i: methyltransferase | H(+) + S-adenosyl-L-homocysteine + 2-Octaprenyl-3-methyl-6-methoxy-1,4-benzoquinone ⇌ S-adenosyl-L-methionine + 6-methoxy-2-octaprenyl-1,4-benzoquinone | intracellular | 2.1.1.163, 2.1.1.201 | CF0778 | -
MNXR32524_i: L-tyrosine:2-oxoglutarate aminotransferase | 2-oxoglutarate + L-tyrosine zwitterion ⇌ 3-(4-hydroxyphenyl)pyruvate + L-glutamate | intracellular | 2.6.1.1, 2.6.1.5, 2.6.1.57, 2.6.1.9 | CF1001 | -
MNXR59756_i: Polyisopentenylpyrolinate:4-hydroxybenzoate nonaprenyltransferase | H(+) + diphosphate(3-) + 4-Hydroxy-3-polyprenylbenzoate ⇌ 4-hydroxybenzoate + all-trans-Polyprenyl diphosphate | intracellular | 2.5.1.-, 2.5.1.39 | CF0491 | -
MNXR55621_i: all-trans-octaprenyl-diphosphate:4-hydroxybenzoate 3-octaprenyltransferase | 4-hydroxybenzoate + all-trans-Octaprenyl diphosphate ⇌ diphosphate(3-) + 4-hydroxy-3-octaprenylbenzoate | intracellular | 2.5.1.-, 2.5.1.39 | CF0491 | -